1841133.4 (emmamglass/bacterialvaginosis_interactions): Taurine and hypotaurine metabolism
Organism: Gardnerella sp. 26-12
3 reactions and 2 genes.
The model file names no subsystems; reactions are grouped by the subsystem or pathway that their identifiers have in BiGG, VMH, KEGG or MetaCyc, so a group may be only a fragment of its pathway.
The model names genes by KEGG entries, such as gva:HMPREF0424_0623. These are probably homologs, not this organism's own genes.

reaction | equation | compartment | EC | gene rule | PMID
Acetate Kinase (Ec:2.7.2.1) | ATP + Acetate <-> Acetylphosphate + ADP | cytosol | 2.7.2.1, 2.7.2.15 | gva:HMPREF0424_0623 | -
Acetyl-Coa:Phosphate Acetyltransferase | Phosphate + Acetyl-CoA <-> CoA + Acetylphosphate | cytosol | 2.3.1.8 | gva:HMPREF0424_0624 | -
Cysteamine:oxygen oxidoreductase | Cysteamine + O2 <-> H+ + Hypotaurine | cytosol | 1.13.11.19 | - | -

Genes: gva:HMPREF0424_0623, gva:HMPREF0424_0624